One subsystem of Eubacterium rectale ERR1022318 (petemeng/metagenomics-best-practices), a genome-scale metabolic model of an organism or community that the file does not name: 17 reactions and 20 genes.
The model file names no subsystems; reactions are grouped by the subsystem or pathway that their identifiers have in BiGG, VMH, KEGG or MetaCyc, so a group may be only a fragment of its pathway.

1. 3-deoxy-D-arabino-heptulosonate 7-phosphate synthetase, EC 4.1.2.15
   D-Erythrose 4-phosphate + H2O + Phosphoenolpyruvate → 2-Dehydro-3-deoxy-D-arabino-heptonate 7-phosphate + phosphate  (cytosol)
   Genes: ERR1022318.contigs.RAST.CDS.1707 and unknown genes
   MetaNetX MNXR1486

2. 3-dehydroquinate synthase, EC 4.2.3.4
   2-Dehydro-3-deoxy-D-arabino-heptonate 7-phosphate → 3-Dehydroquinate + phosphate  (cytosol)
   Genes: ERR1022318.contigs.RAST.CDS.2299
   MetaNetX MNXR1594

3. 3-dehydroquinate dehydratase, irreversible, EC 4.2.1.10
   3-Dehydroquinate → 3-Dehydroshikimate + H2O  (cytosol)
   Genes: ERR1022318.contigs.RAST.CDS.1421
   MetaNetX MNXR55233

4. shikimate dehydrogenase, EC 1.1.1.25
   3-Dehydroshikimate + H+ + NADPH ⇌ NADP+ + Shikimate  (cytosol)
   Genes: ERR1022318.contigs.RAST.CDS.1423 or ERR1022318.contigs.RAST.CDS.1427
   MetaNetX MNXR55917

5. shikimate kinase, EC 2.7.1.71
   ATP + Shikimate → ADP + H+ + Shikimate 5-phosphate  (cytosol)
   Genes: ERR1022318.contigs.RAST.CDS.1417 or ERR1022318.contigs.RAST.CDS.2040
   MetaNetX MNXR4842

6. 3-phosphoshikimate 1-carboxyvinyltransferase, EC 2.5.1.19
   Phosphoenolpyruvate + Shikimate 5-phosphate ⇌ 5-O-(1-Carboxyvinyl)-3-phosphoshikimate + phosphate  (cytosol)
   Genes: ERR1022318.contigs.RAST.CDS.2939
   MetaNetX MNXR4464

7. chorismate synthase, EC 4.2.3.5
   5-O-(1-Carboxyvinyl)-3-phosphoshikimate → chorismate + phosphate  (cytosol)
   Genes: ERR1022318.contigs.RAST.CDS.3033
   MetaNetX MNXR1160

8. anthranilate synthase, EC 4.1.3.27
   chorismate + L-glutamine → anthranilate + L-glutamate + H+ + Pyruvate  (cytosol)
   Genes: ERR1022318.contigs.RAST.CDS.1548 and ERR1022318.contigs.RAST.CDS.1547
   MetaNetX MNXR32743

9. anthranilate phosphoribosyltransferase, EC 2.4.2.18
   anthranilate + 5-Phospho-alpha-D-ribose 1-diphosphate → Diphosphate + N-(5-Phospho-D-ribosyl)anthranilate  (cytosol)
   Genes: ERR1022318.contigs.RAST.CDS.1546
   MetaNetX MNXR68365

10. Phenylalanine Transaminase, EC 2.6.1.1, 2.6.1.42, 2.6.1.5, 2.6.1.57, 2.6.1.58, 2.6.1.9
   2-Oxoglutarate + L-phenylalanine ⇌ L-glutamate + keto-phenylpyruvate  (cytosol)
   Genes: ERR1022318.contigs.RAST.CDS.2126 or (ERR1022318.contigs.RAST.CDS.2744 and unknown gene)
   Rhea 25155; KEGG R00694; MetaNetX MNXR102631

11. Tyrosine Transaminase, EC 2.6.1.1, 2.6.1.5, 2.6.1.57, 2.6.1.9
   2-Oxoglutarate + L-tyrosine ⇌ 3-(4-hydroxyphenyl)pyruvate + L-glutamate  (cytosol)
   Genes: ERR1022318.contigs.RAST.CDS.921 or ERR1022318.contigs.RAST.CDS.2126 or ERR1022318.contigs.RAST.CDS.2126 or (unknown gene and ERR1022318.contigs.RAST.CDS.2744)
   KEGG R00734; MetaNetX MNXR105000

12. indole-3-glycerol-phosphate synthase, EC 4.1.1.48
   1-(2-Carboxyphenylamino)-1-deoxy-D-ribulose 5-phosphate + H+ → C-(3-Indolyl)-glycerol 3-phosphate + CO2 + H2O  (cytosol)
   Genes: ERR1022318.contigs.RAST.CDS.1545
   MetaNetX MNXR3091

13. tryptophan synthase (indoleglycerol phosphate), EC 4.2.1.20
   C-(3-Indolyl)-glycerol 3-phosphate + L-serine → Glyceraldehyde 3-phosphate + H2O + L-tryptophan  (cytosol)
   Genes: ERR1022318.contigs.RAST.CDS.1543 and ERR1022318.contigs.RAST.CDS.1544
   MetaNetX MNXR7565

14. prephenate dehydrogenase, EC 1.3.1.12
   NAD+ + Prephenate → 3-(4-hydroxyphenyl)pyruvate + CO2 + NADH  (cytosol)
   Genes: ERR1022318.contigs.RAST.CDS.2940
   MetaNetX MNXR4402

15. PrephenateNADP+ oxidoreductase(decarboxylating), EC 1.3.1.13
   NADP+ + Prephenate → 3-(4-hydroxyphenyl)pyruvate + CO2 + NADPH  (cytosol)
   Genes: ERR1022318.contigs.RAST.CDS.2940
   MetaNetX MNXR4403

16. prephenate dehydratase, EC 4.2.1.51
   H+ + Prephenate → CO2 + H2O + keto-phenylpyruvate  (cytosol)
   Genes: ERR1022318.contigs.RAST.CDS.2962
   MetaNetX MNXR4404

17. tryptophan synthase (indole), EC 4.2.1.122, 4.2.1.20
   Indole + L-serine → H2O + L-tryptophan  (cytosol)
   Genes: ERR1022318.contigs.RAST.CDS.1544 and ERR1022318.contigs.RAST.CDS.1543

Genes: ERR1022318.contigs.RAST.CDS.1546, ERR1022318.contigs.RAST.CDS.1548, ERR1022318.contigs.RAST.CDS.1547, ERR1022318.contigs.RAST.CDS.3033, ERR1022318.contigs.RAST.CDS.1707, ERR1022318.contigs.RAST.CDS.2299, ERR1022318.contigs.RAST.CDS.1421, ERR1022318.contigs.RAST.CDS.1545, ERR1022318.contigs.RAST.CDS.2126, ERR1022318.contigs.RAST.CDS.2744, ERR1022318.contigs.RAST.CDS.2940, ERR1022318.contigs.RAST.CDS.2962, ERR1022318.contigs.RAST.CDS.2939, ERR1022318.contigs.RAST.CDS.1423, ERR1022318.contigs.RAST.CDS.1427, ERR1022318.contigs.RAST.CDS.1417, ERR1022318.contigs.RAST.CDS.2040, ERR1022318.contigs.RAST.CDS.1543, ERR1022318.contigs.RAST.CDS.1544, ERR1022318.contigs.RAST.CDS.921

Subsystem: Tyrosine, Tryptophan, and Phenylalanine Metabolism